28118.6 (emmamglass/PATHGENN): Reactions with no subsystem
Organism: Odoribacter splanchnicus
93 reactions and 131 genes.
The model names genes by KEGG entries, such as kst:KSMBR1_2007. These are probably homologs, not this organism's own genes.

1. 3'(2'),5'-BISPHOSPHATE-NUCLEOTIDASE-RXN (rxn32810_c), EC 3.1.3.7
   Adenosine 3-5-bisphosphate + H2O => Phosphate + AMP  (cytosol)
   Genes: kst:KSMBR1_2007 or osp:Odosp_0564 or osp:Odosp_1442 or osp:Odosp_0189 or osp:Odosp_0602 or dal:Dalk_2742

2. 2-dehydro-L-idonate:NADP+ 5-oxidoreductase (rxn15833_c), EC 1.1.1.274
   2-Dehydro-D-galactonate + NADP <=> NADPH + 2,5-diketo-D-gluconate + H+  (cytosol)
   Genes: dori:FH5T_18160

3. Pled (rxn26310_c), EC 2.7.7.65
   2 GTP <=> cdiGMP + 2 PPi + 2 H+  (cytosol)
   Genes: caby:Cabys_1654 or gur:Gura_1886 or azm:DM194_06965 or ank:AnaeK_3557 or kst:KSMBR1_1896 or metm:MSMTP_1866 or gph:GEMMAAP_03145 or chit:FW415_19480 or paea:R70723_20690 or pseg:D3H65_14115 or mzi:HWN40_06070 or rty:RT0229 or aza:AZKH_3277 or wsu:WS0344 or fln:FLA_1421 or mbu:Mbur_2108 or mag:amb3301 or pser:ABRG53_2373 or dti:Desti_0042 or drm:Dred_1554 or mbak:MSBR3_0584 or dto:TOL2_C38020

4. 2-oxoglutarate synthase (rxn31312_c), EC 1.2.7.3
   Succinyl-CoA + CO2 + H+ + Reducedferredoxin <=> 2-Oxoglutarate + CoA + Oxidizedferredoxin  (cytosol)
   Genes: osp:Odosp_3200 or dor:Desor_1875 or osp:Odosp_2299 or osp:Odosp_3202 or osp:Odosp_2298 or bon:A361_10110 or osp:Odosp_3201 or osp:Odosp_3199

5. (FeFe)-hydrogenase (rxn35454_c), EC 1.12.7.2, 1.12.99.-
   2 H+ + 2 Reducedferredoxin <=> H2 + 2 Oxidizedferredoxin  (cytosol)
   Genes: ctc:CTC_02417 or ciu:G4D55_11710 or vai:BU251_04515 or atm:ANT_22050 or dat:HRM2_26580

6. rxn41598_c, EC 1.18.6.2
   40 H2O + 40 ATP + N2 + 12 Reduced-ferredoxins <=> 40 ADP + 40 Phosphate + 2 NH3 + 26 H+ + 3 H2 + 12 Oxidized-ferredoxins  (cytosol)

7. Udp-N-Acetyl-D-Galactosamine:D-Glucuronyl-N-Acetyl-1,3-Beta-D-Galactosaminylproteoglycan Beta-1,4-N-Acetylgalactosaminyltransferase (rxn06741_c), EC 2.4.1.175
   D-Glucuronyl-N-acetyl-1,3-beta-D-galactosaminylproteoglycan + UDP-N-acetyl-D-galactosamine <=> N-Acetyl-beta-D-galactosaminyl-1,4-beta-D-glucuronyl-N-acetyl-1,3- beta-D-galactosaminylproteoglycan + UDP  (cytosol)
   Genes: this:HZT40_01845

8. (S)-2-Acetolactate pyruvate-lyase (carboxylating) (rxn34626_c), EC 2.2.1.6
   2-Hydroxyethyl-ThPP + Pyruvate <=> TPP + (2S)-2-hydroxy-2-methyl-3-oxobutanoate  (cytosol)
   Genes: osp:Odosp_2907 or osp:Odosp_2906

9. (S)-2-Aceto-2-hydroxybutanoate pyruvate-lyase (carboxylating) (rxn31792_c), EC 2.2.1.6
   2-Oxobutyrate + 2-Hydroxyethyl-ThPP <=> 2-Aceto-2-hydroxybutanoate + TPP  (cytosol)
   Genes: osp:Odosp_2907 or osp:Odosp_2906

10. 2-Acetolactate pyruvate-lyase (carboxylating) (rxn33391_c), EC 2.2.1.6
   Pyruvate + 2-Hydroxyethyl-ThPP <=> TPP + ALCTT  (cytosol)
   Genes: osp:Odosp_2907 or osp:Odosp_2906

11. Nicotinate Nucleotide Pyrophosphate Phosphoribosyltransferase Carboxylating (rxn31437_c)
   3 Quinolinate + H+ + 5 PRPP => 13 CO + 3 Nicotinate ribonucleotide + 6 PPi  (cytosol)
   Genes: osp:Odosp_0838

12. tRNA containing 5-carboxymethylaminomethyl-2-thiouridine:oxygenoxidoreductase (rxn13976_c), EC 1.5.3.-
   tRNA containing cnm5s2U + H2O + O2 <=> Glyoxalate + tRNA containing 5-aminomethyl-2-thiouridine + H2O2  (cytosol)
   Genes: thk:CCZ27_04690

13. S-adenosyl-L-methionine:tRNA 5-methylaminomethyl-2-thiouridinemethyltransferase (rxn14216_c), EC 2.1.1.61
   tRNA containing 5-aminomethyl-2-thiouridine + S-Adenosyl-L-methionine <=> tRNA containing 5-methylaminomethyl-2-thiouridylate + S-Adenosyl-homocysteine + H+  (cytosol)
   Genes: thk:CCZ27_04690

14. Hydrogen Sulfide Nadp Oxidoreductase (rxn31408_c)
   H2S + 3 H2O + NADP <=> Sulfite + NADPH + 5 H+  (cytosol)
   Genes: pfib:PI93_013605 or mvi:X808_20440 or rpc:RPC_0660

15. O3-Acetyl-L-serine acetate-lyase (adding hydrogen sulfide) (rxn33241_c), EC 2.5.1.47, 2.5.1.49
   H2S2O3 + O-Acetyl-L-serine + trdrd <=> Acetate + H+ + Sulfite + L-Cysteine + trdox  (cytosol)
   Genes: pfla:Pflav_073950

16. Protein biosynthesis (protein_rxn)
   0.5 L-Alanine + 0.25 L-Arginine + 0.5 L-Asparagine + 0.5 L-Aspartate + 0.05 L-Cysteine + 0.25 L-Glutamine + 0.5 L-Glutamate + 0.5 Glycine + 0.05 L-Histidine + 0.5 L-Isoleucine + 0.5 L-Leucine + 0.5 L-Lysine + 0.25 L-Methionine + 0.5 L-Phenylalanine + 0.25 L-Proline + 0.5 L-Serine + 0.5 L-Threonine + 0.05 L-Tryptophan + 0.25 L-Tyrosine + 0.5 L-Valine + H2O + 20 ATP => Protein biosynthesis + 20 ADP + 20 Phosphate  (cytosol)

17. Biomass Reaction (biomass_GmNeg)
   0.4 Protein biosynthesis + 0.15 RNA transcription + 0.05 DNA replication + 0.05 Lipid + 0.2 Cofactor Pool + 20 H2O + 20 ATP => Biomass + 20 ADP + 20 Phosphate  (cytosol)

18. CTP:tRNA cytidylyltransferase (rxn16221_c), EC 2.7.7.72
   tRNA with a 3' cytidine + CTP <=> tRNA with a 3' CC + PPi + H+  (cytosol)
   Genes: jda:BW727_100661 or gfo:GFO_2283 or xop:PXO_04446

19. ATP:tRNA adenylyltransferase (rxn16223_c), EC 2.7.7.72
   tRNA with a 3' CC + ATP <=> tRNA with a 3' CCA end + PPi + H+  (cytosol)
   Genes: jda:BW727_100661 or gfo:GFO_2283 or xop:PXO_04446

20. N-Acetylmuramoyl-Ala amidohydrolase (rxn02875_c), EC 3.5.1.28
   N-Acetylmuramoyl-Ala + H2O <=> N-Acetyl-D-muramoate + L-Alanine  (cytosol)
   Genes: ssr:SALIVB_1124 or osp:Odosp_3671 or roc:HF520_02550 or osp:Odosp_0802 or afla:FHG64_01435 or osp:Odosp_2621 or seqo:SE1039_01490 or cth:Cthe_0605 or sbx:CA265_17880 or osp:Odosp_1137 or pth:PTH_0786 or thet:F1847_00260

21. ATP:N-acetyl-D-hexosamine 1-phosphotransferase (rxn15880_c), EC 2.7.1.162
   N-Acetyl-D-hexosamine + ATP <=> 2-acetamido-2-deoxy-1-O-phosphonato-alpha-D-glucopyranose + ADP + H+  (cytosol)
   Genes: bbv:HMPREF9228_1637

22. ATP:N-acetyl-D-glucosamine 1-phosphotransferase (rxn15882_c), EC 2.7.1.162
   ATP + N-Acetyl-beta-D-glucosamine <=> ADP + H+ + 2-acetamido-2-deoxy-1-O-phosphonato-alpha-D-glucopyranose  (cytosol)
   Genes: osp:Odosp_2078 or metg:HT051_00430

23. tRNA-guanine:queuine tRNA-ribosyltransferase (rxn06485_c), EC 2.4.2.29
   Base Q + tRNA guanine <=> tRNA queuine + Guanine  (cytosol)
   Genes: osp:Odosp_0988 or psf:PSE_3210

24. dTDPglucose 4-epimerase (rxn32605_c), EC 5.1.3.2
   dTDPglucose <=> dTDP-galactose  (cytosol)
   Genes: hax:BALOs_1232 or avs:AWM76_07345 or osp:Odosp_3132 or mag:amb0084

25. Atp:L-Selenomethione S-Adenosyltransferase (rxn03264_c), EC 2.5.1.6
   H2O + ATP + Selenomethionine <=> Se-Adenosylselenomethionine + Phosphate + PPi + H+  (cytosol)
   Genes: osp:Odosp_2207

26. 4-amino-4-deoxy-alpha-L-arabinopyranosyl ditrans,octacis-undecaprenyl phosphate:KDO2-lipid A 4-amino-4-deoxy-alpha-L-arabinopyranosyltransferase (rxn16623_c), EC 2.4.2.43
   kdo2-lipid a + Undecaprenyl phosphate alpha-L-Ara4N <=> alpha-Kdo-(2->4)-alpha-Kdo-(2->6)-[4-P-L-Ara4N]-lipid A + (2Z,6Z,10Z,14Z,18Z,22Z,26Z,30Z,34E,38E)-3,7,11,15,19,23,27,31,35,39,43-undecamethyltetratetraconta-2,6,10,14,18,22,26,30,34,38,42-undecaen-1-yl phosphate  (cytosol)
   Genes: dsa:Desal_2867 or alm:AO498_13515 or oaq:DZC78_05535 or tgr:Tgr7_3093

27. Undecaprenyl Phosphate-Alpha-L-Ara4N Transferase (rxn22826_c), EC 2.4.2.43
   Lipid IV(A) + Undecaprenyl phosphate alpha-L-Ara4N <=> Lipid IIA + (2Z,6Z,10Z,14Z,18Z,22Z,26Z,30Z,34E,38E)-3,7,11,15,19,23,27,31,35,39,43-undecamethyltetratetraconta-2,6,10,14,18,22,26,30,34,38,42-undecaen-1-yl phosphate  (cytosol)
   Genes: dsa:Desal_2867 or alm:AO498_13515 or oaq:DZC78_05535 or tgr:Tgr7_3093

28. Undecaprenyl Phosphate-Alpha-L-Ara4N Transferase (rxn22827_c), EC 2.4.2.43
   kdo2-lipid iva + Undecaprenyl phosphate alpha-L-Ara4N <=> 4'-alpha-L-Ara4N-alpha-KDO-(2->4)-alpha-KDO-(2->6)-lipid IVA + (2Z,6Z,10Z,14Z,18Z,22Z,26Z,30Z,34E,38E)-3,7,11,15,19,23,27,31,35,39,43-undecamethyltetratetraconta-2,6,10,14,18,22,26,30,34,38,42-undecaen-1-yl phosphate  (cytosol)
   Genes: dsa:Desal_2867 or alm:AO498_13515 or oaq:DZC78_05535 or tgr:Tgr7_3093

29. UDP-glucose:ditrans,octacis-undecaprenyl-phosphate glucose phosphotransferase (rxn16485_c), EC 2.7.8.31
   (2Z,6Z,10Z,14Z,18Z,22Z,26Z,30Z,34E,38E)-3,7,11,15,19,23,27,31,35,39,43-undecamethyltetratetraconta-2,6,10,14,18,22,26,30,34,38,42-undecaen-1-yl phosphate + UDP-glucose <=> alpha-D-Glucopyranosyl-diphospho-ditrans,octacis-undecaprenol + UMP  (cytosol)
   Genes: bbt:BBta_1068

30. Monocarboxylic acid amide amidohydrolase (rxn06522_c), EC 3.5.1.4
   Monocarboxylic acid amide + H2O <=> Carboxylic acid + NH3  (cytosol)
   Genes: lagg:B0E33_10030

31. [enzyme]-S-sulfanylcysteine:tRNA-uridine sulfurtransferase(ATP-hydrolysing) (rxn14132_c), EC 2.8.1.4
   tRNA uridine + C15812 + ATP <=> tRNA containing s2U + C15811 + PPi + AMP  (cytosol)
   Genes: osp:Odosp_3289 or osp:Odosp_3396

32. rxn03282 (rxn03282_c), EC 1.1.1.1
   5beta-Cholestane-3alpha,7alpha,26-triol + NAD <=> 3alpha,7alpha-Dihydroxy-5beta-cholestan-26-al + NADH + H+  (cytosol)
   Genes: bfr:BF1290

33. rxn02425 (rxn02425_c)
   L-methylmalonyl-CoA + H2O => Methylmalonate + CoA + H+  (cytosol)
   Genes: spot:G6548_17045

34. Dihydrolipoamide Dehydrogenase (rxn38078_c), EC 1.8.1.4
   Dihydrolipoamide + NAD <=> NADH + H+ + Lipoamide  (cytosol)
   Genes: osp:Odosp_2171

35. 3-Methyl-2-Oxobutanoate:Lipoamide Oxidoreductase(Decarboxylating And Acceptor-2-Methylpropanoylating) (rxn30541_c), EC 1.2.4.4
   3-Methyl-2-oxobutanoate + Lipoamide + H+ => S-(2-Methylpropionyl)-dihydrolipoamide + CO2  (cytosol)
   Genes: stq:Spith_2022 or sta:STHERM_c19760 or app:CAP2UW1_1243

36. 2-oxoisovalerate dehydrogenase, putative / 3-methyl-2-oxobutanoate dehydrogenase, putative / branched-chain alpha-keto acid dehydrogenase E1 alpha subunit, putative (rxn31250_c), EC 1.2.4.4
   2-Oxo-3-methylvalerate + H+ + Lipoamide <=> S-(2-Methylbutanoyl)-dihydrolipoamide + CO2  (cytosol)
   Genes: stq:Spith_2022 or sta:STHERM_c19760 or app:CAP2UW1_1243

37. Udp Glucose Nad 6 Oxidoreductase (rxn31394_c)
   H2O + NAD + UDP-glucose => NADH + 4 H+ + UDPglucuronate  (cytosol)
   Genes: osp:Odosp_0134 or osp:Odosp_1408 or osp:Odosp_0964

38. Alpha-D-Glucuronate:N-Acetyl-Beta-D-Galactosaminyl-(1->4)-Beta-D-Glucuronosyl-Proteoglycan 3-Beta-Glucuronosyltransferase (rxn07241_c), EC 2.4.1.226
   N-Acetyl-beta-D-galactosaminyl-(1->4)-beta-D- glucuronosylproteoglycan + UDPglucuronate <=> beta-D-Glucuronosyl-(1->3)-N-acetyl-beta-D-galactosaminyl-(1->4)- beta-D-glucuronosylproteoglycan + UDP  (cytosol)
   Genes: this:HZT40_01845

39. Fadh2:Nad+ Oxidoreductase (rxn08458_c), EC 1.5.1.37
   NADH + FAD + H+ <=> NAD + FADH2  (cytosol)
   Genes: psil:PMA3_18105

40. Reduced-Riboflavin:Nad+ Oxidoreductase (rxn08521_c), EC 1.5.1.30, 1.5.1.41
   NADH + 2 H+ + Riboflavin <=> Reduced riboflavin + NAD  (cytosol)
   Genes: psil:PMA3_18105

41. Purine-Nucleoside:Phosphate Ribosyltransferase (rxn01684_c), EC 2.4.2.1
   Purine + Ribose 1-phosphate => Nebularine + Phosphate  (cytosol)
   Genes: osp:Odosp_3101

42. Se-Adenosylselenohomocysteine hydrolase (rxn03378_c), EC 3.3.1.1
   Se-Adenosylselenohomocysteine + H2O <=> Selenohomocysteine + Adenosine  (cytosol)
   Genes: osp:Odosp_1429

43. L-Serine hydro-lyase (adding homocysteine) (rxn03380_c), EC 4.2.1.22
   L-Serine + Selenohomocysteine <=> Selenocystathionine + H2O  (cytosol)
   Genes: fll:EI427_18610

44. Cyanoglycoside glucohydrolase (rxn32425_c), EC 3.2.1.21
   Cyanoglycoside + H2O <=> Cyanohydrin + D-Glucose  (cytosol)
   Genes: bfs:BF9343_2818 or osp:Odosp_2834 or pbt:ING2E5B_1927

45. B-Galactosidase (rxn29965_c), EC 3.2.1.108, 3.2.1.23
   D-Glucose + Galactose => LACT + H2O  (cytosol)
   Genes: lrs:PX52LOC_03356 or pmw:B2K_29645 or osp:Odosp_2818 or osp:Odosp_3085 or tsc:TSC_c19250

46. R05617_c (rxn31476_c)
   14 Farnesylfarnesylgeraniol + 37 1-4-Dihydroxy-2-naphthoate <=> 27 CO2 + 14 PPi + 135 H+ + 47 2dmmq7  (cytosol)
   Genes: osp:Odosp_0150

47. NADH:(quinone-acceptor) oxidoreductase (rxn06429_c), EC 1.6.5.2
   Vitamin K + NADH + H+ <=> Reduced Vitamin K + NAD  (cytosol)
   Genes: osp:Odosp_1747 or dat:HRM2_16600

48. Alpha-Amylase, Amy3, Putative / 1,4-Alpha-D-Glucan Glucanohydrolase, Putative (rxn31228_c), EC 3.2.1.1
   Starch <=> Dextrin  (cytosol)
   Genes: osp:Odosp_0281 or osp:Odosp_0295

49. glutathione-disulfide reductase (rxn34789_c), EC 1.8.1.7
   NADH + H+ + Oxidized glutathione <=> NAD + 2 GSH  (cytosol)
   Genes: llm:llmg_2331

50. Glucose 6-Phosphate Dehydrogenase (G6P-A) (rxn35355_c), EC 1.1.1.49
   NADP + 6-O-phosphonato-alpha-D-glucopyranose <=> NADPH + H+ + 6-phospho-D-glucono-1-5-lactone  (cytosol)
   Genes: osp:Odosp_2188

51. Cellobiose 2-epimerase (rxn15206_c), EC 5.1.3.11
   beta-Cellobiose <=> D-Glucosyl-D-mannose  (cytosol)
   Genes: fib:A6C57_20430

52. Histidinol dehydrogenase (rxn28381_c), EC 1.1.1.23
   H2O + 2 NAD + L-Histidinol <=> 2 NADH + 3 H+ + L-Histidine  (cytosol)
   Genes: osp:Odosp_2102

53. Os03g0599800 protein (rxn21936_c), EC 5.4.99.30
   UDP-L-arabinofuranose <=> UDP-L-arabinose  (cytosol)
   Genes: cek:D0B88_18290

54. biotin carboxylase (rxn34708_c), EC 6.3.4.14
   ATP + H2CO3 + Holo-[carboxylase] <=> Carboxybiotin-carboxyl-carrier protein + ADP + Phosphate + H+  (cytosol)
   Genes: osp:Odosp_2064

55. 4-(phosphonooxy)threonine:NAD oxidoreductase (rxn11663_c), EC 1.1.1.262
   NAD + 4-(Phosphonooxy)-threonine => NADH + CO2 + 3-Amino-2-oxopropyl phosphate  (cytosol)
   Genes: ttz:FHG85_01905 or rhj:HZY79_12550

56. Fructokinase (rxn33497_c), EC 2.7.1.1, 2.7.1.4
   ATP + D-Fructose <=> ADP + H+ + D-fructose-6-phosphate  (cytosol)
   Genes: osp:Odosp_0577

57. Protein N6 Octanoyl Lysine Sulfur Sulfurtransferase (rxn31528_c)
   2 S + S-Adenosyl-L-methionine + Protein N6-(octanoyl)lysine <=> Protein N6-(lipoyl)lysine + L-Methionine + H+ + 5'-Deoxyadenosine  (cytosol)
   Genes: osp:Odosp_0856

58. Melibiose Galactohydrolase (Glc-A) (rxn34775_c)
   H2O + Melibiose <=> Galactose + ALPHA-D-GLUCOSE  (cytosol)
   Genes: pep:AQ505_11245

59. 1.3.1.10-RXN (rxn37889_c), EC 1.3.1.104, 1.3.1.39
   Acyl-[acyl-carrier protein] + NADP <=> trans-2,3-Dehydroacyl-[acyl-carrier protein] + NADPH + H+  (cytosol)
   Genes: osp:Odosp_0765

60. CDP-Diacylglycerol pyrophostatase (n-C14:0) (rxn08200_c), EC 3.6.1.26
   CDP-1,2-ditetradecanoylglycerol + H2O <=> 1,2-ditetradecanoyl-sn-glycerol 3-phosphate + CMP + H+  (cytosol)

61. 1-tetradecanoyl-sn-glycerol 3-phosphate O-acyltransferase (n-C14:0) (rxn08084_c), EC 2.3.1.51
   1-tetradecanoyl-sn-glycerol 3-phosphate + H+ + Myristoyl-ACP <=> 1,2-ditetradecanoyl-sn-glycerol 3-phosphate + ACP  (cytosol)

62. glycerol-3-phosphate acyltransferase (C14:0) (rxn08547_c), EC 2.3.1.15
   Glycerol-3-phosphate + Myristoyl-ACP <=> ACP + 1-tetradecanoyl-sn-glycerol 3-phosphate  (cytosol)

63. diacylglycerol kinase (n-C14:0) (rxn08295_c), EC 2.7.1.107
   1,2-Diacyl-sn-glycerol ditetradecanoyl + ATP <=> ADP + 1,2-ditetradecanoyl-sn-glycerol 3-phosphate  (cytosol)

64. RNA transcription (rna_rxn)
   0.5 CTP + 0.5 UTP + 2 ATP + 0.5 GTP + H2O => RNA transcription + 2 ADP + 2 Phosphate + PPi  (cytosol)

65. palmitoyl-UDP-glucosyltransferase (monoglucosyl) (rxn10280_c)
   1,2-Diacyl-sn-glycerol dihexadecanoyl + UDP-glucose <=> UDP + Monoglucosyl-1,2 dipalmitoylglycerol  (cytosol)

66. palmitoyl-UDP-glucosyltransferase (diglucosyl) (rxn10271_c)
   Monoglucosyl-1,2 dipalmitoylglycerol + UDP-glucose <=> Diglucosyl-1,2 dipalmitoylglycerol + UDP  (cytosol)

67. Lipid composition (lipid_rxn)
   0.005 Phosphatidylglycerophosphate ditetradecanoyl + 0.005 Phosphatidylglycerol dioctadecanoyl + 0.005 Phosphatidylglycerophosphate dihexadecanoyl + 0.005 Diglucosyl-1,2 dipalmitoylglycerol + 0.005 Diglucosyl-1,2 dimyristoylglycerol + 0.005 Monoglucosyl-1,2 dipalmitoylglycerol + 0.005 Monoglucosyl-1,2 dimyristoylglycerol => Lipid  (cytosol)

68. Palmitoyl-CoA desaturase (n-C16:0CoA -> n-C16:1CoA) (rxn09459_c)
   NADPH + O2 + 2 H+ + Palmitoyl-CoA <=> Hexadecenoyl-CoA + 2 H2O + NADP  (cytosol)

69. Fatty acid oxidation (double bond on even num. carbon), peroxisomal (rxn09470_c)
   7 H2O + 7 NAD + NADPH + 7 O2 + 7 CoA + Hexadecenoyl-CoA <=> 7 NADH + NADP + 8 Acetyl-CoA + 7 H2O2 + 7 H+  (cytosol)

70. Cofactor Pool (cofactor_rxn)
   0.005 K+ + 0.005 BIOT + 0.005 PAN + 0.005 Pyridoxol + 0.005 Folate + 0.005 Nicotinamide + 0.005 ABEE + 0.005 Riboflavin + 0.005 Thiamin + 0.005 Co2+ + 0.005 Mn2+ + 0.005 Mg + 0.005 Na+ + 0.005 Ca2+ + 0.005 Fe2+ + 0.005 Cl- + 0.005 Acetyl-CoA + 0.0005 CoA + 0.0005 FAD + 0.005 NAD + 0.005 NADH + 0.005 NADP + 0.005 NADPH + 0.005 ATP + 0.005 ADP + 0.5 Phosphate + 0.005 PPi + 0.005 GTP + 0.005 GDP => Cofactor Pool  (cytosol)

71. B-Ketoacyl Synthetase (Palmitate, N-C16:0) (rxn05291_c)
   14 NADPH + Acetyl-CoA + 20 H+ + 7 Malonyl-CoA => 6 H2O + 14 NADP + 8 CoA + 7 CO2 + Palmitate  (cytosol)

72. Phospholipase A1 (phosphatidate, n-C16:0) (periplasm) (rxn09126_c), EC 3.1.1.32
   H2O + 1,2-dihexadecanoyl-sn-glycerol 3-phosphate <=> 2-hexadecanoyl-sn-glycerol 3-phosphate + H+ + Palmitate  (cytosol)

73. Lysophospholipase L2 (2-acylglycerophosphotidate, n-C16:0) (rxn08820_c), EC 3.1.1.5
   H2O + 2-hexadecanoyl-sn-glycerol 3-phosphate <=> 2 H+ + Glycerol-3-phosphate + Palmitate  (cytosol)

74. Phosphatidylglycerol synthase (n-C16:0) (rxn09111_c), EC 2.7.8.5
   CDP-1,2-dihexadecanoylglycerol + Glycerol-3-phosphate <=> Phosphatidylglycerophosphate dihexadecanoyl + CMP  (cytosol)

75. Glycerol-3-Phosphate: Acyl-Coa Acyltransferase (16:0) (rxn10202_c), EC 2.3.1.15
   H+ + Glycerol-3-phosphate + Palmitoyl-CoA <=> CoA + 1-hexadecanoyl-sn-glycerol 3-phosphate  (cytosol)

76. palmitoyl-1-acylglycerol-3-phosphate O-acyltransferase (rxn10211_c), EC 2.3.1.51
   1-hexadecanoyl-sn-glycerol 3-phosphate + Palmitoyl-CoA <=> 1,2-dihexadecanoyl-sn-glycerol 3-phosphate + CoA  (cytosol)

77. diacylglycerol kinase (n-C16:0) (rxn34879_c), EC 2.7.1.107
   ATP + 1,2-Diacyl-sn-glycerol dihexadecanoyl <=> ADP + 1,2-dihexadecanoyl-sn-glycerol 3-phosphate  (cytosol)

78. CDP-Diacylglycerol pyrophostatase (n-C16:0) (rxn08202_c), EC 3.6.1.26
   CDP-1,2-dihexadecanoylglycerol + H2O <=> CMP + H+ + 1,2-dihexadecanoyl-sn-glycerol 3-phosphate  (cytosol)

79. Phosphatidylglycerol synthase (n-C14:0) (rxn09109_c), EC 2.7.8.5
   Glycerol-3-phosphate + CDP-1,2-ditetradecanoylglycerol <=> CMP + Phosphatidylglycerophosphate ditetradecanoyl  (cytosol)

80. Fatty acid oxidation (double bond on even num. carbon), peroxisomal (rxn09468_c)
   Octadecenoyl-CoA + 8 H2O + 8 NAD + NADPH + 8 O2 + 8 CoA <=> 8 NADH + NADP + 9 Acetyl-CoA + 8 H2O2 + 8 H+  (cytosol)

81. stearoyl-CoA desaturase (n-C18:0CoA -> n-C18:1CoA) (rxn09458_c)
   strcoa + NADPH + O2 + 2 H+ <=> 2 H2O + NADP + Octadecenoyl-CoA  (cytosol)

82. Sodium Pump (rxn18910_c), EC 3.6.3.9, 7.2.2.l
   H2O [extracellular] + ATP [cytosol] + 2 K+ [extracellular] + 3 Na+ [extracellular] <=> ADP [cytosol] + Phosphate [cytosol] + H+ [cytosol] + 2 K+ [cytosol] + 3 Na+ [cytosol]

83. protoporphyrinogen oxidase anaerobic (rxn13893_c)
   ProtoporphyrinogenIX <=> 6 H+ + Protoporphyrin  (cytosol)

84. protoporphyrinogen oxidase (anaerobic) (rxn09180_c), EC 1.3.3.4
   3 Fumarate + ProtoporphyrinogenIX <=> 3 Succinate + Protoporphyrin  (cytosol)

85. stearoyl-1-acylglycerol-3-phosphate O-acyltransferase (rxn10213_c), EC 2.3.1.51
   H+ + strcoa + 1-octadecanoyl-sn-glycerol 3-phosphate <=> 1,2-dioctadecanoyl-sn-glycerol 3-phosphate + CoA  (cytosol)

86. cardiolipin hydrolase (periplasm, n-C18:0) (rxn08224_c)
   cardiolipin tetraoctadecanoyl + H2O <=> 1,2-dioctadecanoyl-sn-glycerol 3-phosphate + Phosphatidylglycerol dioctadecanoyl  (cytosol)

87. cardiolipin synthase (periplasmic, n-C18:0) (rxn08231_c)
   2 Phosphatidylglycerol dioctadecanoyl <=> cardiolipin tetraoctadecanoyl + Glycerol  (cytosol)

88. DNA replication (dna_rxn)
   dATP + 0.5 dCTP + TTP + 0.5 dGTP + 4 ATP + H2O => DNA replication + 4 ADP + 4 Phosphate + PPi  (cytosol)

89. myristoyl-UDP-glucosyltransferase (monoglucosyl) (rxn10281_c)
   UDP-glucose + 1,2-Diacyl-sn-glycerol ditetradecanoyl <=> UDP + Monoglucosyl-1,2 dimyristoylglycerol  (cytosol)

90. myristoyl-UDP-glucosyltransferase (diglucosyl) (rxn10272_c)
   Monoglucosyl-1,2 dimyristoylglycerol + UDP-glucose <=> Diglucosyl-1,2 dimyristoylglycerol + UDP  (cytosol)

91. ATP:adenylylsulfate 3'-phosphotransferase (rxn03372_c), EC 2.7.1.25
   Adenylylselenate + ATP <=> 3'-Phosphoadenylylselenate + ADP + H+  (cytosol)
   Genes: osp:Odosp_0563 or alus:STSP2_00020 or nja:NSJP_1464 or rhz:RHPLAN_51790 or rpx:Rpdx1_0803 or rpe:RPE_1761

92. Cytochrome C Oxidase (rxn33884_c), EC 1.7.2.1, 1.9.3.1
   4 Cytochrome c2+ + O2 + 4 H+ <=> 4 Cytochrome c3+ + 2 H2O  (cytosol)
   Genes: rsy:RSUY_29120 or hhy:Halhy_4875

93. AMP,sulfite:(acceptor) oxidoreductase (rxn13994_c), EC 1.8.99.2
   AMP + 2 Cytochrome c3+ + Selenite <=> 2 Cytochrome c2+ + Adenylylselenate  (cytosol)
   Genes: ddl:Desdi_1497